One subsystem of AGORA2 Escherichia coli KTE215, a genome-scale metabolic model of Escherichia coli KTE215, version 2.01: 185 reactions and 4 genes.

reaction | equation | compartment | EC | gene rule | PMID
1-hydroxy S-ibuprofen beta-glucuronidase | 1-hydroxy S-ibuprofen-glucuronide + H2O -> 1-hydroxy S-ibuprofen + D-glucuronate + H+ | cytosol | - | 1181761.3.1818_56.peg | -
1-OH-midazolam-glucuronide beta-glucuronidase | 1-OH-midazolam-glucuronide + H2O -> 1-OH-midazolam + D-glucuronate | cytosol | - | 1181761.3.1818_56.peg | -
2-hydroxy-atorvastatin-acyl-glucuronide beta-glucuronidase | 2-hydroxy-atorvastatin-acyl-glucuronide + H2O -> 2-hydroxy-atorvastatin-acid / ortho-hydroxy-atorvastatin acid + D-glucuronate + H+ | cytosol | - | 1181761.3.1818_56.peg | -
2-hydroxy-atorvastatin-lactone-glucuronide beta-glucuronidase | 2-hydroxy-atorvastatin-lactone-glucuronide + H2O -> 2-hydroxy-atorvastatin-lactone / ortho-hydroxy-atorvastatin lactone + D-glucuronate | cytosol | - | 1181761.3.1818_56.peg | -
2-hydroxy-S-ibuprofen beta-glucuronidase | 2-hydroxy S-ibuprofen-glucuronide + H2O -> 2-hydroxy-S-ibuprofen + D-glucuronate + H+ | cytosol | - | 1181761.3.1818_56.peg | -
2-Hydroxy Carbamazepine Glucuronide beta-glucuronidase | 2-Hydroxy Carbamazepine Glucuronide + H2O -> 2-Hydroxycarbamazepine + D-glucuronate | cytosol | - | 1181761.3.1818_56.peg | -
2-Hydroxymetronidazole Glucuronide beta-glucuronidase | 2-Hydroxymetronidazole Glucuronide + H2O -> 2-Hydroxymetronidazole + D-glucuronate | cytosol | - | 1181761.3.1818_56.peg | -
3-hydroxy S-ibuprofen beta-glucuronidase | 3-hydroxy S-ibuprofen-glucuronide + H2O -> 3-hydroxy S-ibuprofen + D-glucuronate + H+ | cytosol | - | 1181761.3.1818_56.peg | -
3-Hydroxy Carbamazepine Glucuronide beta-glucuronidase | 3-Hydroxy Carbamazepine Glucuronide + H2O -> 3-Hydroxycarbamazepine + D-glucuronate | cytosol | - | 1181761.3.1818_56.peg | -
3-Hydroxydesloratadine Glucuronide beta-glucuronidase | 3-Hydroxydesloratadine Glucuronide + H2O -> 3-Hydroxydesloratadine + D-glucuronate | cytosol | - | 1181761.3.1818_56.peg | -
3-Hydroxy N-Desethylamiodarone Glucuronide (3-Hydroxy_MDEA_Glc) (M15) beta-glucuronidase | 3-Hydroxy N-Desethylamiodarone Glucuronide (3-Hydroxy_MDEA_Glc) (M15) + H2O -> 3-Hydroxy N-Desethylamiodarone (3-Hydroxy_MDEA) (M8) + D-glucuronate | cytosol | - | 1181761.3.1818_56.peg | -
3-Hydroxymorphinan O-Glucuronide beta-glucuronidase | 3-Hydroxymorphinan O-Glucuronide + H2O -> 3-Hydroxymorphinan + D-glucuronate | cytosol | - | 1181761.3.1818_56.peg | -
4-Dehydroxytempol 1-O-Glucuronide beta-glucuronidase | 4-Dehydroxytempol 1-O-Glucuronide + H2O -> 4-Dehydroxytempol + D-glucuronate + H+ | cytosol | - | 1181761.3.1818_56.peg | -
4-OH-midazolam-glucuronide beta-glucuronidase | 4-OH-midazolam-glucuronide + H2O -> 4-OH-midazolam + D-glucuronate | cytosol | - | 1181761.3.1818_56.peg | -
4-Hydroxydiclofenac Glucuronide beta-glucuronidase | 4-Hydroxydiclofenac Glucuronide + H2O -> 4-Hydroxydiclofenac + D-glucuronate + H+ | cytosol | - | 1181761.3.1818_56.peg | -
4-Hydroxybenzyl Ketoprofen Glucuronide beta-glucuronidase | 4-Hydroxybenzyl Ketoprofen Glucuronide + H2O -> 4-Hydroxybenzyl Ketoprofen + D-glucuronate + H+ | cytosol | - | 1181761.3.1818_56.peg | -
4-Hydroxy Levamisole Glucuronide beta-glucuronidase | 4-Hydroxy Levamisole Glucuronide + H2O -> 4-Hydroxy Levamisole (M1) + D-glucuronate | cytosol | - | 1181761.3.1818_56.peg | -
4-Hydroxymethamphetamine Glucuronide beta-glucuronidase | 4-Hydroxymethamphetamine Glucuronide + H2O -> 4-Hydroxymethamphetamine + D-glucuronate + H+ | cytosol | - | 1181761.3.1818_56.peg | -
4-Hydroxypropranolol Glucuronide beta-glucuronidase | 4-Hydroxypropranolol Glucuronide + H2O -> 4-Hydroxypropanolol + D-glucuronate | cytosol | - | 1181761.3.1818_56.peg | -
4-Hydroxy Triazolam Glucuronide beta-glucuronidase | 4-Hydroxy Triazolam Glucuronide + H2O -> 4-Hydroxytriazolam + D-glucuronate | cytosol | - | 1181761.3.1818_56.peg | -
4-Hydroxyvoriconazole Glucuronide beta-glucuronidase | 4-Hydroxyvoriconazole Glucuronide + H2O -> 4-Hydroxyvoriconazole + D-glucuronate + H+ | cytosol | - | 1181761.3.1818_56.peg | -
Dihydrouracil Dehydrogenase (NADP) (5,6-dihydro-fluorouracil) | 5,6-Dihydro-5-fluorouracil + NADP+ <-> 5-Fluorouracil + H+ + NADPH | cytosol | - | 1181761.3.2438_36.peg | -
5-hydroxy-fluvastatin-glucuronide beta-glucuronidase | 5-hydroxy-fluvastatin-glucuronide + H2O -> 5-hydroxy-fluvastatin + D-glucuronate | cytosol | - | 1181761.3.1818_56.peg | -
5-Hydroxy-Sulfapyridine-O-Glucuronide beta-glucuronidase | 5-Hydroxy-Sulfapyridine-O-Glucuronide + H2O -> 5-Hydroxy-Sulfapyridine + D-glucuronate + H+ | cytosol | - | 1181761.3.1818_56.peg | -
6-beta-OH-gliclazide-glucuronide beta-glucuronidase | 6-beta-OH-gliclazide-glucuronide + H2O -> 6-beta-OH-gliclazide + D-glucuronate | cytosol | - | 1181761.3.1818_56.peg | -
6-hydroxy-fluvastatin-glucuronide beta-glucuronidase | 6-hydroxy-fluvastatin-glucuronide + H2O -> 6-hydroxy-fluvastatin + D-glucuronate | cytosol | - | 1181761.3.1818_56.peg | -
7-beta-OH-gliclazide beta-glucuronidase | 7-beta-OH-gliclazide-glucuronide + H2O -> 7-beta-OH-gliclazide + D-glucuronate | cytosol | - | 1181761.3.1818_56.peg | -
7-hydroxy-Efavirenz Glucuronide beta-glucuronidase | 7-hydroxy-Efavirenz Glucuronide + H2O -> 7-hydroxy-Efavirenz + D-glucuronate + H+ | cytosol | - | 1181761.3.1818_56.peg | -
8 14-Dihydroxyefavirenz Glucuronide beta-glucuronidase | 8,14-Dihydroxyefavirenz Glucuronide + H2O -> 8,14-Dihydroxyefavirenz + D-glucuronate + H+ | cytosol | - | 1181761.3.1818_56.peg | -
8-hydroxy-Efavirenz Glucuronide beta-glucuronidase | 8-hydroxy-Efavirenz Glucuronide + H2O -> 8-hydroxy-Efavirenz + D-glucuronate + H+ | cytosol | - | 1181761.3.1818_56.peg | -
5-aminosalicylic acid acetylation | 5-Aminosalicylic Acid (Mesalamine) + Acetyl-CoA -> N-Acetyl-5-Aminosalicylic Acid + CoA | cytosol | - | 1181761.3.1691_48.peg | -
Acetaminophen glucuronide beta-glucuronidase | Acetaminophen glucuronide + H2O -> acetaminophen/ paracetamol + D-glucuronate | cytosol | - | 1181761.3.1818_56.peg | -
Acetaminophen Glucuronide beta-glucuronidase | Acetaminophen Glucuronide + H2O -> acetaminophen/ paracetamol + D-glucuronate | cytosol | - | 1181761.3.1818_56.peg | -
Acetyl 4-Aminobenzoylglycine Glucuronide beta-glucuronidase | Acetyl 4-Aminobenzoylglycine Glucuronide + H2O -> Acetyl 4-Aminobenzoylglycine + D-glucuronate | cytosol | - | 1181761.3.1818_56.peg | -
Glycerone Phosphate Phosphohydrolase (Fostamatinib), periplasmatic | O2 [periplasm] + R788 (Fostamatinib) [periplasm] -> CO2 [periplasm] + H+ [cytosol] + phosphate [cytosol] + R406 [periplasm] | several | - | - | -
4-Hydroxyalprazolam Glucuronide beta-glucuronidase | 4-Hydroxyalprazolam Glucuronide + H2O -> 4-Hydroxyalprazolam + D-glucuronate | cytosol | - | 1181761.3.1818_56.peg | -
Alpha-Hydroxyalprazolam Glucuronide beta-glucuronidase | Alpha-Hydroxyalprazolam Glucuronide + H2O -> Alpha-Hydroxyalprazolam + D-glucuronate | cytosol | - | 1181761.3.1818_56.peg | -
Desmethylalfentanil Glucuronide (AM14 Glucuronide) beta-glucuronidase | Desmethylalfentanil Glucuronide (AM14 Glucuronide) + H2O -> Desmethylalfentanil (AM14) + D-glucuronate + H+ | cytosol | - | 1181761.3.1818_56.peg | -
AM1c-glucuronide (cyclosporine) beta-glucuronidase | AM1c-glucuronide (cyclosporine) + H2O -> AM1c (cyclosporine) + D-glucuronate | cytosol | - | 1181761.3.1818_56.peg | -
N-(4-Hydroxyphenyl)Propanamide Glucuronide (AM5 Glucuronide) beta-glucuronidase | N-(4-Hydroxyphenyl)Propanamide Glucuronide (AM5 Glucuronide) + H2O -> N-(4-Hydroxyphenyl)Propanamide (AM5) + D-glucuronate + H+ | cytosol | - | 1181761.3.1818_56.peg | -
Desmethylnoralfentanil Glucuronide (AM6 Glucuronide) beta-glucuronidase | Desmethylnoralfentanil Glucuronide (AM6 Glucuronide) + H2O -> Desmethylnoralfentanil (AM6) + D-glucuronate + H+ | cytosol | - | 1181761.3.1818_56.peg | -
Carboxylamiodarone Glucuronide (M19) beta-glucuronidase | Carboxylamiodarone Glucuronide (M19) + H2O -> Carboxylamiodarone (M12) + D-glucuronate + H+ | cytosol | - | 1181761.3.1818_56.peg | -
Amiodarone Glucuronide (M16) beta-glucuronidase | Amiodarone Glucuronide (M16) + H2O -> Amiodarone + D-glucuronate + H+ | cytosol | - | 1181761.3.1818_56.peg | -
Amantadine M6 Glucuronide beta-glucuronidase | Amantadine M6 Glucuronide + H2O -> Oxidation Product Of M3 M6 + D-glucuronate | cytosol | - | 1181761.3.1818_56.peg | -
4-Aminobenzoylglycine Glucuronide beta-glucuronidase | 4-Aminobenzoylglycine Glucuronide + H2O -> 4-Aminobenzoylglycine + D-glucuronate | cytosol | - | 1181761.3.1818_56.peg | -
atorvastatin-acyl-glucuronide / G2 beta-glucuronidase | atorvastatin-acyl-glucuronide / G2 -> atorvastatin-lactone + D-glucuronate | cytosol | - | 1181761.3.1818_56.peg | -
atorvastatin-ether-glucuronide -G1 beta-glucuronidase | atorvastatin-ether-glucuronide -G1 + 2 H2O -> atorvastatin-acid + 2 D-glucuronate | cytosol | - | 1181761.3.1818_56.peg | -
atorvastatin-lactone-ether-glucuronide / G3 beta-glucuronidase | atorvastatin-lactone-ether-glucuronide / G3 + H2O -> atorvastatin-lactone + D-glucuronate | cytosol | - | 1181761.3.1818_56.peg | -
Bis-(P-Hydroxy-Phenyl)-Pyridyl-2-Methane Glucuronide beta-glucuronidase | Bis-(P-Hydroxy-Phenyl)-Pyridyl-2-Methane Glucuronide + H2O -> (Bis-(P-Hydroxyphenyl)-Pyridyl-2-Methane + D-glucuronate + H+ | cytosol | - | 1181761.3.1818_56.peg | -
BILR M10 beta-glucuronidase | BILR M10 + H2O -> BILR 355 + D-glucuronate + H+ | cytosol | - | 1181761.3.1818_56.peg | -
BILR M12 beta-glucuronidase | BILR M12 + H2O -> BILR M7 + D-glucuronate + H+ | cytosol | - | 1181761.3.1818_56.peg | -
BILR M15 beta-glucuronidase | BILR M15 + H2O -> BILR M14 + D-glucuronate + H+ | cytosol | - | 1181761.3.1818_56.peg | -
BILR M16 beta-glucuronidase | BILR M16 + H2O -> BILR 355 + D-glucuronate + H+ | cytosol | - | 1181761.3.1818_56.peg | -
Bosentan Glucuronide beta-glucuronidase | Bosentan Glucuronide + H2O -> Bosentan + D-glucuronate + H+ | cytosol | - | 1181761.3.1818_56.peg | -
Benzoic Acid Glucuronide beta-glucuronidase | Benzoic Acid Glucuronide + H2O -> benzoate + D-glucuronate + H+ | cytosol | - | 1181761.3.1818_56.peg | -
Chloramphenicol Microbiota nitroreduction, periplasmatic | Chloramphenicol [periplasm] + H+ [cytosol] + NADPH [cytosol] <-> H2O [cytosol] + NADP+ [cytosol] + Nitrosochloramphenicol [periplasm] | several | - | - | -
S-carboxy ibuprofen beta-glucuronidase | S-carboxy ibuprofen glucuronide + H2O -> S-carboxy ibuprofen + D-glucuronate + H+ | cytosol | - | 1181761.3.1818_56.peg | -
Carbamazepine Glucuronide beta-glucuronidase | Carbamazepine Glucuronide + H2O -> Carbamazepine + D-glucuronate | cytosol | - | 1181761.3.1818_56.peg | -
Cytochrome Cbb3 oxidase (Ubiquinol), periplasmatic | 4 H+ [cytosol] + 0.5 O2 [cytosol] + Ubiquinol-8 [cytosol] -> H2O [cytosol] + 4 H+ [periplasm] + Ubiquinone-8 [cytosol] | several | - | - | -
CD6168 Glucuronide beta-glucuronidase | CD6168 Glucuronide + H2O -> CD6168 + D-glucuronate + 2 H+ | cytosol | - | 1181761.3.1818_56.peg | -
Chloramphenicol 3-Glucuronide beta-glucuronidase | Chloramphenicol 3-Glucuronide + H2O -> Chloramphenicol + D-glucuronate | cytosol | - | 1181761.3.1818_56.peg | -
Carboxycelecoxib Glucuronide beta-glucuronidase | Carboxycelecoxib Glucuronide + H2O -> Carboxycelecoxib + D-glucuronate + H+ | cytosol | - | 1181761.3.1818_56.peg | -
Celecoxib Glucuronide beta-glucuronidase | Celecoxib Glucuronide + H2O -> Celecoxib + D-glucuronate | cytosol | - | 1181761.3.1818_56.peg | -
Clopidogrel Acyl-Beta-D-Glucuronide beta-glucuronidase | Clopidogrel Acyl-Beta-D-Glucuronide + H2O -> Clopidogrel Carboxylic Acid + D-glucuronate | cytosol | - | 1181761.3.1818_56.peg | -
cerivastatin-M1-glucuronide beta-glucuronidase | cerivastatin-M1-glucuronide + H2O -> cerivastatin-M1 + D-glucuronate | cytosol | - | 1181761.3.1818_56.peg | -
cerivastatin-M23-glucuronide beta-glucuronidase | cerivastatin-M23-glucuronide + H2O -> cerivastatin-M23 + D-glucuronate | cytosol | - | 1181761.3.1818_56.peg | -
Clonazepam Microbiota nitroreduction, periplasmatic | Clonazepam [periplasm] + 3 H+ [cytosol] + 3 NADPH [cytosol] <-> 7-Aminoclonazepam [periplasm] + 2 H2O [cytosol] + 3 NADP+ [cytosol] | several | - | - | -
Deaminated Amiodarone Glucuronide (M14) beta-glucuronidase | Deaminated Amiodarone Glucuronide (M14) + H2O -> Deaminated Amiodarone (M5) + D-glucuronate | cytosol | - | 1181761.3.1818_56.peg | -
Diclofenac Acyl Glucuronide beta-glucuronidase | Diclofenac Acyl Glucuronide + H2O -> Diclofenac + D-glucuronate + H+ | cytosol | - | 1181761.3.1818_56.peg | -
Di-N-Desethylamiodarone Glucuronide Conjugate (DDEA_Glc) beta-glucuronidase | Di-N-Desethylamiodarone Glucuronide Conjugate (DDEA_Glc) + H2O -> Di-N-Desethylamiodarone (DDEA) + D-glucuronate | cytosol | - | 1181761.3.1818_56.peg | -
Desmethylastemozole Glucuronide beta-glucuronidase | Desmethylastemozole Glucuronide + H2O -> Desmethylastemizole + D-glucuronate | cytosol | - | 1181761.3.1818_56.peg | -
Digoxin 16-Glucuronide beta-glucuronidase | Digoxin 16-Glucuronide + H2O -> Digoxin + D-glucuronate + H+ | cytosol | - | 1181761.3.1818_56.peg | -
Deleobuvir Glucuronide beta-glucuronidase | Deleobuvir Glucuronide + H2O -> Deleobuvir + D-glucuronate + 2 H+ | cytosol | - | 1181761.3.1818_56.peg | -
Donepezil Metabolite M11 beta-glucuronidase | Donepezil Metabolite M11 + H2O -> 6-O-Desmethyldonepezil + D-glucuronate | cytosol | - | 1181761.3.1818_56.peg | -
Donepezil Metabolite M12 beta-glucuronidase | Donepezil Metabolite M12 + H2O -> 5-O-Desmethyl Donepezil + D-glucuronate | cytosol | - | 1181761.3.1818_56.peg | -
Donepezil Metabolite M13 beta-glucuronidase | Donepezil Metabolite M13 + H2O -> Donepezil Metabolite M9 + D-glucuronate | cytosol | - | 1181761.3.1818_56.peg | -
Donepezil Metabolite M14 beta-glucuronidase | Donepezil Metabolite M14 + H2O -> Donepezil Metabolite M9 + D-glucuronate | cytosol | - | 1181761.3.1818_56.peg | -
Etravarine Dihydroxylated Glucuronide beta-glucuronidase | Etravarine Dihydroxylated Glucuronide + H2O -> Etravarine Dihydroxylated (M4, M5, M6) + D-glucuronate + H+ | cytosol | - | 1181761.3.1818_56.peg | -
Dihydroxyvoriconazole Glucuronide beta-glucuronidase | Dihydroxyvoriconazole Glucuronide + H2O -> Dihydroxyvoriconazole + D-glucuronate + H+ | cytosol | - | 1181761.3.1818_56.peg | -
Dextrorphan O-Glucuronide beta-glucuronidase | Dextrorphan O-Glucuronide + H2O -> Dextrorphan + D-glucuronate + H+ | cytosol | - | 1181761.3.1818_56.peg | -
Efavirenz Glucuronide beta-glucuronidase | Efavirenz Glucuronide + H2O -> Efavirenz + D-glucuronate + H+ | cytosol | - | 1181761.3.1818_56.peg | -
Eltrombopag Glucuronide (M2) beta-glucuronidase | Eltrombopag Glucuronide (M2) + H2O -> Eltrombopag + D-glucuronate + H+ | cytosol | - | 1181761.3.1818_56.peg | -
Eltrombopag M4 (Glucuronide Conjugate) beta-glucuronidase | Eltrombopag M4 (Glucuronide Conjugate) + H2O -> D-glucuronate + H+ + Sb_Y (Intermediate Of M4) | cytosol | - | 1181761.3.1818_56.peg | -
Estradiol-17-glucuronide beta-glucuronidase | 17beta-estradiol 3-glucosiduronic acid + H2O -> Estradiol c + D-glucuronate + H+ | cytosol | - | 1181761.3.1818_56.peg | -
Estriol-16-glucuronide beta-glucuronidase | 16-Glucuronide-estriol + H2O -> Estriol c + D-glucuronate + H+ | cytosol | - | 1181761.3.1818_56.peg | -
Estrone-3-glucuronide beta-glucuronidase | estrone 3-glucosiduronic acid + H2O -> Estrone cytosol + D-glucuronate + H+ | cytosol | - | 1181761.3.1818_56.peg | -
Ezetimibe Glucuronide beta-glucuronidase | Ezetimibe Glucuronide + H2O -> Ezetimibe + D-glucuronate | cytosol | - | 1181761.3.1818_56.peg | -
Cytosine Deaminase (5-Fluorocytosine) | 5-Fluorocytosine + H2O + H+ -> 5-Fluorouracil + Ammonium | cytosol | - | 1181761.3.512.peg | -
Cytosine Deaminase (5-Fluorocytosine), periplasmatic | 5-Fluorocytosine + H2O + H+ -> 5-Fluorouracil + Ammonium | periplasm | - | - | -
fluvstatin-glucuronide beta-glucuronidase | fluvstatin-glucuronide + H2O -> fluvastatin + D-glucuronate | cytosol | - | 1181761.3.1818_56.peg | -
des-isopropyl-dihydro-fluvastatin-tetranor-glucuronide beta-glucuronidase | des-isopropyl-dihydro-fluvastatin-tetranor-glucuronide + H2O -> des-isopropyl-dihydro-fluvastatin-tetranor + D-glucuronate | cytosol | - | 1181761.3.1818_56.peg | -
Galantamine Glucuronide beta-glucuronidase | Galantamine Glucuronide + H2O -> D-glucuronate + Galantamine | cytosol | - | 1181761.3.1818_56.peg | -
Gemfibrozil 1-O-Beta-Glucuronide beta-glucuronidase | Gemfibrozil 1-O-Beta-Glucuronide + H2O -> D-glucuronate + Gemfibrozil + H+ | cytosol | - | 1181761.3.1818_56.peg | -
M3 Glucuronide beta-glucuronidase | M3 Glucuronide + H2O -> D-glucuronate + Gemfibrozil M3 (Benzoic Acid Metabolite) + H+ | cytosol | - | 1181761.3.1818_56.peg | -
M2 Glucuronide beta-glucuronidase | M2 Glucuronide + H2O -> D-glucuronate + Gemfibrozil M2 (Benzyl Alcohol Metabolite) + H+ | cytosol | - | 1181761.3.1818_56.peg | -
M1 Glucuronide beta-glucuronidase | M1 Glucuronide + H2O -> D-glucuronate + Gemfibrozil M1 (4-Ring Hydroxylated Metabolite) + H+ | cytosol | - | 1181761.3.1818_56.peg | -
glucuronide-thiomethyl-acetaminophen conjugate beta-glucuronidase | glucuronide-thiomethyl-acetaminophen conjugate + H2O -> D-glucuronate + thiomethyl-conjugate-acetaminophen | cytosol | - | 1181761.3.1818_56.peg | -
H+/K+ Gastric/Non-Gastric P-ATPase And ABC ATPase, periplasmatic | ATP [cytosol] + H2O [cytosol] + potassium [periplasm] -> ADP [cytosol] + H+ [periplasm] + potassium [cytosol] + phosphate [cytosol] | several | 3.6.3.10, 3.6.3.12 | - | -
Hesperetin 3 7-Diglucuronide beta-glucuronidase | H2O + Hesperetin 3,7-Diglucuronide -> D-glucuronate + Hesperetin 7-O-Glucuronide (Aglycone Of Hesperidin) | cytosol | - | 1181761.3.1818_56.peg | -
Hesperetin 7-O-Glucuronide (Aglycone Of Hesperidin) beta-glucuronidase | H2O + Hesperetin 7-O-Glucuronide (Aglycone Of Hesperidin) -> D-glucuronate + Hesperetin | cytosol | - | 1181761.3.1818_56.peg | -
Hesperetin 3 7-Diglucuronide beta-glucuronidase | H2O + Hesperetin 3,7-Diglucuronide -> D-glucuronate + Hesperetin 3-O-Glucuronide (Aglycone Of Hesperidin) | cytosol | - | 1181761.3.1818_56.peg | -
Hesperetin 3-O-Glucuronide (Aglycone Of Hesperidin) beta-glucuronidase | H2O + Hesperetin 3-O-Glucuronide (Aglycone Of Hesperidin) -> D-glucuronate + Hesperetin | cytosol | - | 1181761.3.1818_56.peg | -
Hesperetin 3-O-Glucuronide 7-Sulfate beta-glucuronidase | H2O + Hesperetin 3-O-Glucuronide 7-Sulfate -> D-glucuronate + H+ + Hesperetin 7-O-Sulfate | cytosol | - | 1181761.3.1818_56.peg | -
Hesperetin 7-O-Glucuronide 3-Sulfate beta-glucuronidase | H2O + Hesperetin 7-O-Glucuronide 3-Sulfate -> D-glucuronate + H+ + Hesperetin 3-O-Sulfate | cytosol | - | 1181761.3.1818_56.peg | -
ibuprofen acyl glucuronide beta-glucuronidase | H2O + ibuprofen acyl glucuronide -> D-glucuronate + H+ + ibuprofen-S | cytosol | - | 1181761.3.1818_56.peg | -
Indomethacin Glucuronide beta-glucuronidase | H2O + Indomethacin Glucuronide -> D-glucuronate + H+ + Indomethacin | cytosol | - | 1181761.3.1818_56.peg | -
Indanyl Glucuronide M1 beta-glucuronidase | H2O + Indanyl Glucuronide M1 -> D-glucuronate + H+ + Indinavir | cytosol | - | 1181761.3.1818_56.peg | -
5-aminosalicylic acid acetylation | Acetyl-CoA + Isoniazid <-> N-Acetylisoniazid + CoA | cytosol | - | 1181761.3.1691_48.peg | -
Isosorbide 5-Mononitrate 2-Beta-D-Glucuronide beta-glucuronidase | H2O + Isosorbide 5-Mononitrate 2-Beta-D-Glucuronide -> D-glucuronate + Isosorbide 5-Mononitrate | cytosol | - | 1181761.3.1818_56.peg | -
Ketoprofen Glucuronide beta-glucuronidase | H2O + Ketoprofen Glucuronide -> D-glucuronate + H+ + Ketoprofen (2-(3-Benzoylphenyl)Propionic Acid) | cytosol | - | 1181761.3.1818_56.peg | -
Losartan-N1-glucuronide beta-glucuronidase | H2O + Losartan-N1-glucuronide -> D-glucuronate + H+ + Losartan | cytosol | - | 1181761.3.1818_56.peg | -
Losartan-M4 (glucuronide derivative) beta-glucuronidase | H2O + Losartan-M4 (glucuronide derivative) -> D-glucuronate + H+ + Losartan-E3174/ losartan-M6 | cytosol | - | 1181761.3.1818_56.peg | -
Losartan-N2-glucuronide / Losartan-M7 beta-glucuronidase | H2O + Losartan-N2-glucuronide / Losartan-M7 -> D-glucuronate + H+ + Losartan | cytosol | - | 1181761.3.1818_56.peg | -
Midazolam-glucuronide beta-glucuronidase | H2O + Midazolam-Glucuronide -> D-glucuronate + H+ + Midazolam | cytosol | - | 1181761.3.1818_56.peg | -
Midazolam Glucuronide beta-glucuronidase | H2O + Midazolam Glucuronide -> D-glucuronate + Midazolam | cytosol | - | 1181761.3.1818_56.peg | -
Misonidazole Glucuronide beta-glucuronidase | H2O + Misonidazole Glucuronide -> D-glucuronate + Misonidazole | cytosol | - | 1181761.3.1818_56.peg | -
Morphine 3-Glucuronide beta-glucuronidase | H2O + Morphine 3-Glucuronide -> D-glucuronate + H+ + Morphine | cytosol | - | 1181761.3.1818_56.peg | -
Morphine 6-Glucuronide beta-glucuronidase | H2O + Morphine 6-Glucuronide -> D-glucuronate + H+ + Morphine | cytosol | - | 1181761.3.1818_56.peg | -
Metronidazole Beta-D-Glucuronide beta-glucuronidase | H2O + Metronidazole Beta-D-Glucuronide -> D-glucuronate + Metronidazole | cytosol | - | 1181761.3.1818_56.peg | -
Nisoldipine (M5) Glucuronide beta-glucuronidase | H2O + Nisoldipine (M5) Glucuronide -> D-glucuronate + H+ + Nisoldipine (M5) | cytosol | - | 1181761.3.1818_56.peg | -
Norverapamil Glucuronide beta-glucuronidase | H2O + H+ + Norverapamil Glucuronide -> D-glucuronate + Norverapamil | cytosol | - | 1181761.3.1818_56.peg | -
beta-glucuronidase reaction product export Norverapamil, periplasmatic | Norverapamil [cytosol] -> Norverapamil [periplasm] | several | - | - | -
Nitrazepam Microbiota nitroreduction, periplasmatic | 3 H+ [periplasm] + 3 NADPH [cytosol] + Nitrazepam, Benzalin, Neozepam [periplasm] <-> 7-Amino Nitrozepam [periplasm] + 2 H2O [periplasm] + 3 NADP+ [cytosol] | several | - | - | -
N-Hydroxylated Phenacetin Glucuronide beta-glucuronidase | N-Hydroxylated Phenacetin Glucuronide + H2O -> N-Hydroxylated Phenacetin + D-glucuronate | cytosol | - | 1181761.3.1818_56.peg | -
O-Desmethylepigalantamine Glucuronide beta-glucuronidase | H2O + O-Desmethylepigalantamine Glucuronide -> D-glucuronate + O-Desmethylepigalantamine | cytosol | - | 1181761.3.1818_56.peg | -
O-Desmethylgalantamine Glucuronide beta-glucuronidase | H2O + O-Desmethylgalantamine Glucuronide -> D-glucuronate + O-Desmethylgalantamine | cytosol | - | 1181761.3.1818_56.peg | -
Etravarine Monohydroxylated Glucuronide (M7) beta-glucuronidase | H2O + Etravarine Monohydroxylated Glucuronide (M7) -> D-glucuronate + H+ + Etravarine Monohydroxylated (M1, M2, M3) | cytosol | - | 1181761.3.1818_56.peg | -
Phenobarbital O-Glucuronide beta-glucuronidase | H2O + Phenobarbital O-Glucuronide -> D-glucuronate + P-Hydroxyphenobarbital | cytosol | - | 1181761.3.1818_56.peg | -
3-(3-Hydroxyphenyl)Propionate Glucuronide beta-glucuronidase | H2O + 3-(3-Hydroxyphenyl)Propionate Glucuronide -> D-glucuronate + p-hydroxyphenylpropionic acid | cytosol | - | 1181761.3.1818_56.peg | -
Phenacetin Glucuronide beta-glucuronidase | H2O + Phenacetin Glucuronide -> N-Hydroxylated Phenacetin + D-glucuronate | cytosol | - | 1181761.3.1818_56.peg | -
Probenecid Acyl Beta-D-Glucuronide beta-glucuronidase | H2O + Probenecid Acyl Beta-D-Glucuronide -> D-glucuronate + H+ + Probenecid | cytosol | - | 1181761.3.1818_56.peg | -
Prontosil Glucuronide beta-glucuronidase | H2O + Prontosil Glucuronide -> D-glucuronate + Prontosil | cytosol | - | 1181761.3.1818_56.peg | -
Propranolol Glucuronide beta-glucuronidase | H2O + Propranolol Glucuronide -> D-glucuronate + Propranolol | cytosol | - | 1181761.3.1818_56.peg | -
Paroxetine Mii Glucuronide beta-glucuronidase | H2O + Paroxetine Mii Glucuronide -> D-glucuronate + H+ + Paroxetine Mii | cytosol | - | 1181761.3.1818_56.peg | -
Paroxetine Mi Glucuronide beta-glucuronidase | H2O + Paroxetine Mi Glucuronide -> D-glucuronate + H+ + Paroxetine Mi | cytosol | - | 1181761.3.1818_56.peg | -
pitavastatin-glucuronide beta-glucuronidase | 2 H2O + pitavastatin-glucuronide -> 2 D-glucuronate + 2 H+ + pitavastatin | cytosol | - | 1181761.3.1818_56.peg | -
pravastatin glucuronide beta-glucuronidase | H2O + pravastatin glucuronide -> D-glucuronate + pravastatin | cytosol | - | 1181761.3.1818_56.peg | -
Lactam N-Glucuronide Of R406 beta-glucuronidase | H2O + Lactam N-Glucuronide Of R406 -> D-glucuronate + H+ + R406 | cytosol | - | 1181761.3.1818_56.peg | -
Glucuronide R529 beta-glucuronidase | H2O + Glucuronide R529 -> D-glucuronate + H+ + R529 | cytosol | - | 1181761.3.1818_56.peg | -
Regorafenib-glucuronide beta-glucuronidase | H2O + regorafenib-N-ß-glucuronide -> D-glucuronate + H+ + Regorafenib | cytosol | - | 1181761.3.1818_56.peg | -
Repaglinide Acyl-Beta-D-Glucuronide beta-glucuronidase | H2O + Repaglinide Acyl-Beta-D-Glucuronide -> D-glucuronate + H+ + Repaglinide | cytosol | - | 1181761.3.1818_56.peg | -
SKF 104557 Carbamyl Glucuronide beta-glucuronidase | H2O + SKF 104557 Carbamyl Glucuronide -> CO2 + D-glucuronate + H+ + SKF 104557 (N-Despropyl Ropinirole) | cytosol | - | 1181761.3.1818_56.peg | -
SKF 96990 Glucuronide beta-glucuronidase | H2O + SKF 96990 Glucuronide -> D-glucuronate + SKF 96990 | cytosol | - | 1181761.3.1818_56.peg | -
SKF 89124 Glucuronide beta-glucuronidase | H2O + SKF 89124 Glucuronide -> D-glucuronate + Hydroxy Ropinirole | cytosol | - | 1181761.3.1818_56.peg | -
rosuvastatin-glucuronide beta-glucuronidase | 2 H2O + rosuvastatin-glucuronide -> 2 D-glucuronate + 2 H+ + rosuvastatin | cytosol | - | 1181761.3.1818_56.peg | -
R-6-Hydroxywarfarin Glucuronate beta-glucuronidase | R-6-Hydroxywarfarin Glucuronate + H2O -> R-6-Hydroxywarfarin + D-glucuronate + 2 H+ | cytosol | - | 1181761.3.1818_56.peg | -
R-7-Hydroxy Warfarin Glucuronate beta-glucuronidase | R-7-Hydroxy Warfarin Glucuronate + H2O -> R-7-Hydroxywarfarin + D-glucuronate + 2 H+ | cytosol | - | 1181761.3.1818_56.peg | -
R-8-Hydroxywarfarin Glucuronate beta-glucuronidase | R-8-Hydroxywarfarin Glucuronate + H2O -> R-8-Hydroxywarfarin + D-glucuronate + 2 H+ | cytosol | - | 1181761.3.1818_56.peg | -
SCH 488128 beta-glucuronidase | H2O + SCH 488128 -> Ezetimibe + D-glucuronate | cytosol | - | 1181761.3.1818_56.peg | -
SCH 57871 Glucuronide beta-glucuronidase | H2O + SCH 57871 Glucuronide -> D-glucuronate + SCH 57871 | cytosol | - | 1181761.3.1818_56.peg | -
Selenate reductase (2-demethylmenaquinone), periplasmatic | 2-Demethylmenaquinol 8 [cytosol] + selenate [periplasm] -> 2-Demethylmenaquinone 8 [cytosol] + H2O [periplasm] + selenite [periplasm] | several | - | - | -
Selenate reductase (Menaquinol), periplasmatic | Menaquinol 8 [cytosol] + selenate [periplasm] -> H2O [periplasm] + Menaquinone 8 [cytosol] + selenite [periplasm] | several | - | - | -
Nw 1689 Acyl Glucuronide beta-glucuronidase | H2O + Nw 1689 Acyl Glucuronide -> D-glucuronate + H+ + Nw 1689 (N-Dealkylated Safinamide) | cytosol | - | 1181761.3.1818_56.peg | -
Sulfathiazole Glucuronide beta-glucuronidase | H2O + Sulfathiazole Glucuronide -> D-glucuronate + Sulfathiazole | cytosol | - | 1181761.3.1818_56.peg | -
simvastatin-acyl-glucuronide beta-glucuronidase | H2O + simvastatin-acyl-glucuronide -> D-glucuronate + H+ + simvastatin dihydroxy acid form | cytosol | - | 1181761.3.1818_56.peg | -
2-Sulfamoylacetylphenol Glucuronide beta-glucuronidase | H2O + 2-Sulfamoylacetylphenol Glucuronide -> D-glucuronate + H+ + 2-Sulfamoylacetylphenol | cytosol | - | 1181761.3.1818_56.peg | -
SN38 glucuronide beta-glucuronidase | H2O + SN38 glucuronide -> D-glucuronate + H+ + SN-38 | cytosol | - | 1181761.3.1818_56.peg | -
Sulfinpyrazone Glucuronide beta-glucuronidase | H2O + Sulfinpyrazone Glucuronide -> D-glucuronate + Sulfinpyrazone | cytosol | - | 1181761.3.1818_56.peg | -
Sulfinpyrazone Sulfone Glucuronide beta-glucuronidase | H2O + Sulfinpyrazone Sulfone Glucuronide -> D-glucuronate + Sulfinpyrazone Sulfone | cytosol | - | 1181761.3.1818_56.peg | -
Sitagliptin M3 (Ether Glucuronide Conjugate Of A Hydroxylated Derivative) beta-glucuronidase | H2O + Sitagliptin M3 (Ether Glucuronide Conjugate Of A Hydroxylated Derivative) -> D-glucuronate + Sitagliptin | cytosol | - | 1181761.3.1818_56.peg | -
Sitagliptin M4 (N-Carbomyl Glucuronide Conjugate) beta-glucuronidase | H2O + H+ + Sitagliptin M4 (N-Carbomyl Glucuronide Conjugate) -> CO2 + D-glucuronate + Sitagliptin | cytosol | - | 1181761.3.1818_56.peg | -
S-4-Hydroxywarfarin Glucuronate beta-glucuronidase | S-4-Hydroxywarfarin Glucuronate + H2O -> S-4-Hydroxywarfarin + D-glucuronate + 2 H+ | cytosol | - | 1181761.3.1818_56.peg | -
S-6-Hydroxywarfarin Glucuronate beta-glucuronidase | S-6-Hydroxywarfarin Glucuronate + H2O -> S-6-Hydroxywarfarin + D-glucuronate + 2 H+ | cytosol | - | 1181761.3.1818_56.peg | -
N-(2-Methyl-3-Chlorophenyl)-Anthranilic Acid beta-glucuronidase | H2O + N-(2-Methyl-3-Chlorophenyl)-Anthranilic Acid -> D-glucuronate + H+ + Tolfenamic Acid | cytosol | - | 1181761.3.1818_56.peg | -
Troglitazone Glucuronide beta-glucuronidase | H2O + Troglitazone Glucuronide -> D-glucuronate + Troglitazone | cytosol | - | 1181761.3.1818_56.peg | -
NAD(P) transhydrogenase, periplasmatic | 2 H+ [periplasm] + NADH [cytosol] + NADP+ [cytosol] -> 2 H+ [cytosol] + NAD+ [cytosol] + NADPH [cytosol] | several | 1.6.1.1 | - | -
N-(2-Hydroxymethyl-3-Chlorophenyl)-Anthranilic Acid beta-glucuronidase | H2O + N-(2-Hydroxymethyl-3-Chlorophenyl)-Anthranilic Acid -> D-glucuronate + H+ + Tolfenamic Acid 2 | cytosol | - | 1181761.3.1818_56.peg | -
N-(2-Hydroxymethyl-3-Chloro-4-Hydroxyphenyl)-Anthranilic Acid beta-glucuronidase | H2O + N-(2-Hydroxymethyl-3-Chloro-4-Hydroxyphenyl)-Anthranilic Acid -> D-glucuronate + H+ + Tolfenamic Acid 2A | cytosol | - | 1181761.3.1818_56.peg | -
N-(2-Formyl-3-Chlorophenyl) Anthranilic Acid beta-glucuronidase | H2O + N-(2-Formyl-3-Chlorophenyl) Anthranilic Acid -> D-glucuronate + H+ + Tolfenamic Acid 3 | cytosol | - | 1181761.3.1818_56.peg | -
Tolfenamic Acid M4A beta-glucuronidase | H2O + Tolfenamic Acid M4A -> D-glucuronate + H+ + Tolfenamic Acid 1A | cytosol | - | 1181761.3.1818_56.peg | -
N-(2-Methyl-3- Chloro-4-Hydroxyphenyl)-Anthranilic Acid beta-glucuronidase | H2O + N-(2-Methyl-3- Chloro-4-Hydroxyphenyl)-Anthranilic Acid -> D-glucuronate + H+ + Tolfenamic Acid 1A | cytosol | - | 1181761.3.1818_56.peg | -
Tolfenamic Acid M5A beta-glucuronidase | H2O + Tolfenamic Acid M5A -> D-glucuronate + Tolfenamic Acid 1B | cytosol | - | 1181761.3.1818_56.peg | -
Tolfenamic Acid M5B beta-glucuronidase | H2O + Tolfenamic Acid M5B -> D-glucuronate + N-(2-Methyl-3-Chloro-5-Hydroxyphenyl)-Anthranilic Acid | cytosol | - | 1181761.3.1818_56.peg | -
N-(2-Methyl-3-Chloro-5-Hydroxyphenyl)-Anthranilic Acid beta-glucuronidase | H2O + N-(2-Methyl-3-Chloro-5-Hydroxyphenyl)-Anthranilic Acid -> D-glucuronate + H+ + Tolfenamic Acid 1B | cytosol | - | 1181761.3.1818_56.peg | -
N-(2-Carboxy-3-Chlorophenyl)-Anthranilic Acid beta-glucuronidase | H2O + N-(2-Carboxy-3-Chlorophenyl)-Anthranilic Acid -> D-glucuronate + H+ + Tolfenamic Acid 4 | cytosol | - | 1181761.3.1818_56.peg | -
N-(2-Methyl-3-Chloro-4-Metoxyphenyl)-Anthranilic Acid beta-glucuronidase | H2O + N-(2-Methyl-3-Chloro-4-Metoxyphenyl)-Anthranilic Acid -> D-glucuronate + H+ + Tolfenamic Acid 1X | cytosol | - | 1181761.3.1818_56.peg | -
Telmisartan Glucuronide beta-glucuronidase | H2O + Telmisartan Glucuronide -> D-glucuronate + H+ + Telmisartan | cytosol | - | 1181761.3.1818_56.peg | -
Tolcapone N-Acetyl Amino Glucuronide beta-glucuronidase | H2O + Tolcapone N-Acetyl Amino Glucuronide -> D-glucuronate + Tolcapone N-Acetyl Amino Metabolite | cytosol | - | 1181761.3.1818_56.peg | -
Tolcapone Amine Glucuronide beta-glucuronidase | H2O + Tolcapone Amine Glucuronide -> D-glucuronate + Tolcapone Amine Derivative | cytosol | - | 1181761.3.1818_56.peg | -
Tolcapone 3-Beta-D-Glucuronide beta-glucuronidase | H2O + Tolcapone 3-Beta-D-Glucuronide -> D-glucuronate + Tolcapone | cytosol | - | 1181761.3.1818_56.peg | -
Tempol 1-O-Glucuronide And 4-O-Glucoside beta-glucuronidase | H2O + Tempol 1-O-Glucuronide And 4-O-Glucoside -> D-glucuronate + H+ + Tempol 4-O-Glucoside | cytosol | - | 1181761.3.1818_56.peg | -
Tempol 4-O-Glucuronide beta-glucuronidase | H2O + Tempol 4-O-Glucuronide -> D-glucuronate + H+ + Tempol Hydroxylamine | cytosol | - | 1181761.3.1818_56.peg | -
thiomethyl-sulphoxide-acetaminophen-glucuronide beta-glucuronidase | H2O + thiomethyl-sulphoxide-acetaminophen-glucuronide -> D-glucuronate + thiomethyl-sulphoxide-conjugate-acetaminophen | cytosol | - | 1181761.3.1818_56.peg | -
Eltrombopag M3 (Glucuronide Conjugate) beta-glucuronidase | 2 S-Adenosyl-L-homocysteine + Eltrombopag M3 (Glucuronide Conjugate) + 4 H+ + 2 NADH -> 2 S-Adenosyl-L-methionine + D-glucuronate + 2 NAD+ + Sb-611855 (Intermediate Of M3) | cytosol | - | 1181761.3.1818_56.peg | -
glucuronide-conjugate of 3-methoxy-acetaminophen beta-glucuronidase | S-Adenosyl-L-methionine + glucuronide-conjugate of 3-methoxy-acetaminophen + H2O -> 3-methoxy-acetaminophen + S-Adenosyl-L-homocysteine + D-glucuronate + H+ | cytosol | - | 1181761.3.1818_56.peg | -

Subsystem: Drug metabolism